# Cardiolipin Biosynthesis CL(i-15:0/i-15:0/a-21:0/25:0) (SMP0512926)

Organism: Mus musculus
Category: Metabolite Pathway / Metabolic

## Summary
Cardiolipin (CL) is an important component of the inner mitochondrial membrane where it constitutes about 20% of the total lipid composition. It is essential for the optimal function of numerous enzymes that are involved in mitochondrial energy metabolism (Wikipedia). Cardiolipin biosynthesis occurs mainly in the mitochondria, but there also exists an alternative synthesis route for CDP-diacylglycerol that takes place in the endoplasmic reticulum. This second route may supplement this pathway. All membrane-localized enzymes are coloured dark green in the image. First, dihydroxyacetone phosphate (or glycerone phosphate) from glycolysis is used by the cytosolic enzyme glycerol-3-phosphate dehydrogenase [NAD(+)] to synthesize sn-glycerol 3-phosphate. Second, the mitochondrial outer membrane enzyme glycerol-3-phosphate acyltransferase esterifies an acyl-group to the sn-1 position of sn-glycerol 3-phosphate to form 1-acyl-sn-glycerol 3-phosphate (lysophosphatidic acid or LPA). Third, the enzyme 1-acyl-sn-glycerol-3-phosphate acyltransferase converts LPA into phosphatidic acid (PA or 1,2-diacyl-sn-glycerol 3-phosphate) by esterifying an acyl-group to the sn-2 position of the glycerol backbone. PA is then transferred to the inner mitochondrial membrane to continue cardiolipin synthesis. Fourth, magnesium-dependent phosphatidate cytidylyltransferase catalyzes the conversion of PA into CDP-diacylglycerol. Fifth, CDP-diacylglycerol--glycerol-3-phosphate 3-phosphatidyltransferase synthesizes phosphatidylglycerophosphate (PGP). Sixth, phosphatidylglycerophosphatase and protein-tyrosine phosphatase dephosphorylates PGP to form phosphatidylglycerol (PG). Last, cardiolipin synthase catalyzes the synthesis of cardiolipin by transferring a phosphatidyl group from a second CDP-diacylglycerol to PG. It requires a divalent metal cation cofactor.

## Reactions among these elements
1. Dihydroxyacetone phosphate + NADH => Glycerol 3-phosphate + NAD; catalysed by Glycerol-3-phosphate dehydrogenase [NAD(+)], cytoplasmic (Gpd1)
2. Isopentadecanoyl-CoA + Glycerol 3-phosphate => Coenzyme A + LysoPA(i-15:0/0:0); catalysed by Glycerol-3-phosphate acyltransferase

## Proteins
Glycerol-3-phosphate dehydrogenase [NAD(+)], cytoplasmic (Gpd1, P13707); Glycerol-3-phosphate dehydrogenase [NAD(+)], cytoplasmic (Gpd1, Q5DTS5); 1-Acyl-sn-glycerol-3-phosphate acyltransferase epsilon (Agpat5, Q9D1E8); 1-acyl-sn-glycerol-3-phosphate acyltransferase epsilon (Agpat5, Q8CGN6); Phosphatidate cytidylyltransferase 2 (Cds2, Q99L43); Phosphatidate cytidylyltransferase 2 (Cds2, Q6NSU1); CDP-diacylglycerol--glycerol-3-phosphate 3-phosphatidyltransferase, mitochondrial (Pgs1, Q8BHF7); CDP-diacylglycerol--glycerol-3-phosphate 3-phosphatidyltransferase, mitochondrial (Pgs1, Q8R4R7); Phosphatidylglycerophosphatase and protein-tyrosine phosphatase 1 (Ptpmt1, Q66GT5); Phosphatidylglycerophosphatase and protein-tyrosine phosphatase 1 (Ptpmt1, Q9D622); Glycerol-3-phosphate acyltransferase; Cardiolipin synthase

## Genes in the diagram
Gpam, Crls1

## Metabolites
CDP-DG(i-15:0/i-15:0); Coenzyme A; Cytidine monophosphate; Cytidine triphosphate; Dihydroxyacetone phosphate; Glycerol 3-phosphate; Hydrogen Ion; Isopentadecanoyl-CoA; LysoPA(i-15:0/0:0); NAD; NADH; PA(i-15:0/i-15:0); PG(16:0/16:0); Phosphate; Pyrophosphate; Water

## References
PMID 3027100, PMID 3755721, PMID 3015943, PMID 1721057, PMID 16682971, PMID 16141072